Ribosome biogenesis in eukaryotes - Colwellia sp. PAMC 20917
KEGG pathway coz03008
Organism: Colwellia sp. PAMC 20917 (Prokaryotes > Bacteria > other Gammaproteobacteria > Colwellia)
Genes are placed on KEGG's reference pathway by orthology. The organism may not use every step.
Class: Genetic Information Processing > Translation

Genes
rnc (A3Q34_07130): ribonuclease III [K03685; EC 3.1.26.3]
A3Q34_09295: oligoribonuclease [K13288; EC 3.1.-.-]
A3Q34_14015: kinase [K07178; EC 2.7.11.1]
